Cardiolipin Biosynthesis CL(18:1(9Z)/18:2(9Z,11Z)/20:4(5Z,8Z,11Z,14Z)/18:2(9Z,12Z)) (SMP0652944)

Organism: Rattus norvegicus
Category: Metabolite Pathway / Metabolic
Propagated by homology from SMP02147

Description:
Cardiolipin (CL) is an important component of the inner mitochondrial membrane where it constitutes about 20% of the total lipid composition. It is essential for the optimal function of numerous enzymes that are involved in mitochondrial energy metabolism (Wikipedia). Cardiolipin biosynthesis occurs mainly in the mitochondria, but there also exists an alternative synthesis route for CDP-diacylglycerol that takes place in the endoplasmic reticulum. This second route may supplement this pathway. All membrane-localized enzymes are coloured dark green in the image. First, dihydroxyacetone phosphate (or glycerone phosphate) from glycolysis is used by the cytosolic enzyme glycerol-3-phosphate dehydrogenase [NAD(+)] to synthesize sn-glycerol 3-phosphate. Second, the mitochondrial outer membrane enzyme glycerol-3-phosphate acyltransferase esterifies an acyl-group to the sn-1 position of sn-glycerol 3-phosphate to form 1-acyl-sn-glycerol 3-phosphate (lysophosphatidic acid or LPA). Third, the enzyme 1-acyl-sn-glycerol-3-phosphate acyltransferase converts LPA into phosphatidic acid (PA or 1,2-diacyl-sn-glycerol 3-phosphate) by esterifying an acyl-group to the sn-2 position of the glycerol backbone. PA is then transferred to the inner mitochondrial membrane to continue cardiolipin synthesis. Fourth, magnesium-dependent phosphatidate cytidylyltransferase catalyzes the conversion of PA into CDP-diacylglycerol. Fifth, CDP-diacylglycerol--glycerol-3-phosphate 3-phosphatidyltransferase synthesizes phosphatidylglycerophosphate (PGP). Sixth, phosphatidylglycerophosphatase and protein-tyrosine phosphatase dephosphorylates PGP to form phosphatidylglycerol (PG). Last, cardiolipin synthase catalyzes the synthesis of cardiolipin by transferring a phosphatidyl group from a second CDP-diacylglycerol to PG. It requires a divalent metal cation cofactor.

References:
PMID 15057822, PMID 22673903, PMID 15489334, PMID 15632090